Path2Models BMID000000141512: Carbon fixation in photosynthetic organisms
Organism: Sphingopyxis alaskensis (strain DSM 13593 / LMG 18877 / RB2256)
20 reactions and 29 genes.
The model assigns no subsystems; reactions are grouped by the KEGG pathway of their KEGG reaction, so a group may be only a fragment of its pathway. Arrows are two-way because the pipeline did not curate directions.

1. D-fructose-1,6-bisphosphate D-glyceraldehyde-3-phosphate-lyase (glycerone-phosphate-forming), EC 4.1.2.13
   D-fructofuranose 1,6-bisphosphate(4-) ⇌ D-glyceraldehyde 3-phosphate + glycerone phosphate  (intracellular)
   Genes: Sala_1317 or MetaCyc_GHHY_1327_MONOMER

2. D-glyceraldehyde-3-phosphate:NAD+ oxidoreductase (phosphorylating), EC 1.2.1.12, 1.2.1.13, 1.2.1.59
   H(+) + NADH(2-) + 3-phosphonato-D-glyceroyl phosphate(4-) ⇌ D-glyceraldehyde 3-phosphate + NAD(+) + phosphate  (intracellular)
   Genes: Sala_1319 or MetaCyc_GHHY_1329_MONOMER

3. D-glyceraldehyde-3-phosphate aldose-ketose-isomerase, EC 5.3.1.1
   glycerone phosphate ⇌ D-glyceraldehyde 3-phosphate  (intracellular)
   Genes: Sala_1172 or MetaCyc_GHHY_1179_MONOMER

4. Sedoheptulose-7-phosphate:D-glyceraldehyde-3-phosphate glycolaldehyde transferase, EC 2.2.1.1
   sedoheptulose 7-phosphate(2-) + D-glyceraldehyde 3-phosphate ⇌ D-xylulose 5-phosphate(2-) + D-ribose 5-phosphate  (intracellular)
   Genes: Sala_1320 or MetaCyc_GHHY_1330_MONOMER

5. D-ribose-5-phosphate aldose-ketose-isomerase, EC 5.3.1.20, 5.3.1.6
   D-ribulose 5-phosphate(2-) ⇌ D-ribose 5-phosphate  (intracellular)
   Genes: Sala_0089 or Sala_0792 or MetaCyc_GHHY_90_MONOMER

6. D-Ribulose-5-phosphate 3-epimerase, EC 5.1.3.1
   D-xylulose 5-phosphate(2-) ⇌ D-ribulose 5-phosphate(2-)  (intracellular)
   Genes: Sala_3128 or MetaCyc_GHHY_3170_MONOMER

7. D-Fructose 6-phosphate:D-glyceraldehyde-3-phosphate glycolaldehyde transferase, EC 2.2.1.1
   D-xylulose 5-phosphate(2-) + D-erythrose 4-phosphate(2-) ⇌ D-glyceraldehyde 3-phosphate + beta-D-fructofuranose 6-phosphate(2-)  (intracellular)
   Genes: Sala_1320 or MetaCyc_GHHY_1330_MONOMER

8. D-glyceraldehyde-3-phosphate:NADP+ oxidoreductase (phosphorylating), EC 1.2.1.13, 1.2.1.59
   H(+) + 3-phosphonato-D-glyceroyl phosphate(4-) + NADPH ⇌ NADP(+) + D-glyceraldehyde 3-phosphate + phosphate  (intracellular)
   Genes: Sala_1319

9. (S)-Malate:NADP+ oxidoreductase(oxaloacetate-decarboxylating), EC 1.1.1.38, 1.1.1.39, 1.1.1.40, 4.1.1.3
   CO(2) + pyruvate + NADPH ⇌ NADP(+) + (S)-malate  (intracellular)
   Genes: Sala_2792 or MetaCyc_GHHY_2833_MONOMER

10. (S)-malate:NAD+ oxidoreductase, EC 1.1.1.299, 1.1.1.37, 1.1.1.38
   H(+) + NADH(2-) + oxaloacetate ⇌ NAD(+) + (S)-malate  (intracellular)
   Genes: Sala_2230 or MetaCyc_GHHY_2263_MONOMER

11. (S)-malate:NAD+ oxidoreductase (decarboxylating), EC 1.1.1.38, 1.1.1.39, 1.1.1.40, 4.1.1.3
   NAD(+) + (S)-malate ⇌ NADH(2-) + CO(2) + pyruvate  (intracellular)
   Genes: Sala_2792 or MetaCyc_GHHY_2833_MONOMER

12. ATP:oxaloacetate carboxy-lyase (transphosphorylating;phosphoenolpyruvate-forming), EC 4.1.1.49
   CO(2) + ADP + phosphoenolpyruvate ⇌ ATP + oxaloacetate  (intracellular)
   Genes: Sala_2046 or Sala_3081 or MetaCyc_GHHY_2075_MONOMER

13. L-Aspartate:2-oxoglutarate aminotransferase, EC 2.6.1.1
   oxaloacetate + L-glutamate ⇌ 2-oxoglutarate + L-aspartate(1-)  (intracellular)
   Genes: Sala_0172 or MetaCyc_GHHY_172_MONOMER

14. L-Alanine:2-oxoglutarate aminotransferase, EC 2.6.1.2
   pyruvate + L-glutamate ⇌ 2-oxoglutarate + L-alanine zwitterion  (intracellular)
   Genes: Sala_0558

15. phosphate:oxaloacetate carboxy-lyase (adding phosphate;phosphoenolpyruvate-forming), EC 4.1.1.31
   H(+) + oxaloacetate + phosphate ⇌ CO(2) + H2O + phosphoenolpyruvate  (intracellular)
   Genes: Sala_3081 or Sala_2046

16. ATP:pyruvate,phosphate phosphotransferase, EC 2.7.9.1
   pyruvate + ATP + phosphate ⇌ H(+) + diphosphate(3-) + AMP + phosphoenolpyruvate  (intracellular)
   Genes: Sala_1610 or MetaCyc_GHHY_1632_MONOMER

17. (S)-malate:NADP+ oxidoreductase, EC 1.1.1.299, 1.1.1.82
   H(+) + oxaloacetate + NADPH ⇌ NADP(+) + (S)-malate  (intracellular)
   Genes: Sala_2230

18. D-Fructose-1,6-bisphosphate 1-phosphohydrolase, EC 3.1.3.11
   H2O + D-fructofuranose 1,6-bisphosphate(4-) ⇌ beta-D-fructofuranose 6-phosphate(2-) + phosphate  (intracellular)
   Genes: Sala_2107 or MetaCyc_GHHY_2138_MONOMER

19. Sedoheptulose 1,7-bisphosphate D-glyceraldehyde-3-phosphate-lyase, EC 4.1.2.-, 4.1.2.13
   D-erythrose 4-phosphate(2-) + glycerone phosphate ⇌ sedoheptulose 1,7-bisphosphate(4-)  (intracellular)
   Genes: Sala_1317

20. ATP:3-phospho-D-glycerate 1-phosphotransferase, EC 2.7.2.3
   3-phosphonato-D-glyceroyl phosphate(4-) + ADP ⇌ 3-phospho-D-glycerate + ATP  (intracellular)
   Genes: Sala_1318 or MetaCyc_GHHY_1328_MONOMER

Genes: Sala_1317, MetaCyc_GHHY_1327_MONOMER, Sala_1319, MetaCyc_GHHY_1329_MONOMER, Sala_1172, MetaCyc_GHHY_1179_MONOMER, Sala_2107, MetaCyc_GHHY_2138_MONOMER, Sala_1318, MetaCyc_GHHY_1328_MONOMER, Sala_2046, Sala_3081, MetaCyc_GHHY_2075_MONOMER, Sala_2230, MetaCyc_GHHY_2263_MONOMER, Sala_1320, MetaCyc_GHHY_1330_MONOMER, Sala_0089, Sala_0792, MetaCyc_GHHY_90_MONOMER, Sala_3128, MetaCyc_GHHY_3170_MONOMER, Sala_0172, MetaCyc_GHHY_172_MONOMER, Sala_1610, MetaCyc_GHHY_1632_MONOMER, Sala_2792, MetaCyc_GHHY_2833_MONOMER, Sala_0558